blankName (saracardoso/Metabolic_Models): Transport reactions (part 11 of 20)
Organism: Homo sapiens
4034 reactions and 586 genes.

1864. MAR08893
   glycerate [cytosol] => glycerate [extracellular]

1865. MAR08896
   GP1calpha [cytosol] <=> GP1calpha [extracellular]

1866. MAR08898
   GP1c [cytosol] => GP1c [extracellular] Closed in the default model.

1867. MAR08899
   GQ1balpha [cytosol] <=> GQ1balpha [extracellular]

1868. MAR08901
   GQ1b [cytosol] <=> GQ1b [extracellular]

1869. MAR08903
   GT1a [cytosol] <=> GT1a [extracellular]

1870. MAR08905
   4-hydroxy-17beta-estradiol [cytosol] <=> 4-hydroxy-17beta-estradiol [extracellular]

1871. MAR08907
   4-hydroxyphenylacetate [cytosol] <=> 4-hydroxyphenylacetate [extracellular]

1872. MAR08913
   lactose [Golgi apparatus] => lactose [cytosol] Closed in the default model.

1873. MAR08763
   lactose [cytosol] => lactose [lysosome] Closed in the default model.

1874. MAR08925
   Na+ [extracellular] + NH3 [cytosol] => Na+ [cytosol] + NH3 [extracellular]
   Genes: SLC9A3 or SLC9A1 or SLC9A2 Closed in the default model.

1875. MAR08927
   (1R,2S)-naphthalene 1,2-oxide [cytosol] <=> (1R,2S)-naphthalene 1,2-oxide [extracellular]

1876. MAR08931
   progesterone [cytosol] <=> progesterone [extracellular]

1877. MAR09173
   XTP [cytosol] <=> XTP [extracellular]

1878. MAR09175
   itaconate [cytosol] => itaconate [extracellular] Closed in the default model.

1879. MAR09176
   estriol [cytosol] <=> estriol [extracellular]

1880. MAR09182
   D-arginine [cytosol] <=> D-arginine [extracellular]

1881. MAR09183
   ADP-glucose [cytosol] <=> ADP-glucose [extracellular]

1882. MAR09184
   ADP-mannose [cytosol] <=> ADP-mannose [extracellular]

1883. MAR09185
   D-ribulose [cytosol] <=> D-ribulose [extracellular]

1884. MAR09187
   glucose-1,6-bisphosphate [cytosol] <=> glucose-1,6-bisphosphate [extracellular]

1885. MAR09188
   hyodeoxycholate [cytosol] => hyodeoxycholate [extracellular] Closed in the default model.

1886. MAR09189
   glycodeoxycholate [cytosol] => glycodeoxycholate [extracellular] Closed in the default model.

1887. MAR09192
   adrenaline [cytosol] => adrenaline [extracellular]
   Genes: SLC22A2 or SLC29A4 or SLC22A1 Closed in the default model.

1888. MAR09193
   agmatine [cytosol] => agmatine [extracellular]
   Genes: SLC22A2 Closed in the default model.

1889. MAR09608
   lipoic acid [extracellular] + 2 Na+ [extracellular] => lipoic acid [cytosol] + 2 Na+ [cytosol]
   Genes: SLC5A6

1890. MAR09610
   Na+ [extracellular] + succinate [extracellular] => Na+ [cytosol] + succinate [cytosol]
   Genes: SLC13A2

1891. MAR09636
   L-iduronic acid [cytosol] => L-iduronic acid [extracellular]

1892. MAR09638
   4-aminobutanal [cytosol] <=> 4-aminobutanal [extracellular]

1893. MAR09639
   alloxan [cytosol] <=> alloxan [extracellular]

1894. MAR09641
   sphingosine [cytosol] <=> sphingosine [extracellular]

1895. MAR09642
   ADP-ribose-2-phosphate [cytosol] => ADP-ribose-2-phosphate [extracellular] Closed in the default model.

1896. MAR09643
   G00040 [cytosol] => G00040 [extracellular] Closed in the default model.

1897. MAR09644
   G00079 [cytosol] => G00079 [extracellular] Closed in the default model.

1898. MAR09645
   G00082 [cytosol] => G00082 [extracellular] Closed in the default model.

1899. MAR09647
   V3(NeuAc)2-Gb5Cer [cytosol] <=> V3(NeuAc)2-Gb5Cer [extracellular]

1900. MAR09651
   G00086 [cytosol] => G00086 [extracellular] Closed in the default model.

1901. MAR09652
   homovanillate [cytosol] => homovanillate [extracellular] Closed in the default model.

1902. MAR09656
   4-hydroxyretinoic acid [cytosol] => 4-hydroxyretinoic acid [extracellular] Closed in the default model.

1903. MAR09657
   3-deoxy-D-glycero-D-galacto-2-nonulosonic acid [cytosol] <=> 3-deoxy-D-glycero-D-galacto-2-nonulosonic acid [extracellular]

1904. MAR09659
   eumelanin [cytosol] => eumelanin [extracellular] Closed in the default model.

1905. MAR09720
   dolichol [cytosol] => dolichol [extracellular]

1906. MAR09728
   glycogen [cytosol] <=> glycogen [extracellular]

1907. MAR04312
   D-glucitol [cytosol] <=> D-glucitol [extracellular]
   Genes: ARCN1 or COPE or COPA or COPB1 or COPG2 or COPG1 or COPB2

1908. MAR08430
   creatine-phosphate [mitochondria] => creatine-phosphate [cytosol] Closed in the default model.

1909. Transport of Creatine Phosphate, Extracellular (Assumed Diffusion)
   creatine-phosphate [cytosol] => creatine-phosphate [extracellular] Closed in the default model.

1910. MAR08070
   (S)-3-sulfolactate [mitochondria] => (S)-3-sulfolactate [cytosol]

1911. MAR08071
   (S)-3-sulfolactate [cytosol] => (S)-3-sulfolactate [extracellular]

1912. MAR09015
   SAM [cytosol] => SAM [mitochondria]
   Genes: SLC25A26
   Evidence: PMID 14674884

1913. MAR09019
   CDP [cytosol] => CDP [mitochondria]

1914. MAR00166
   pentanoyl-CoA [cytosol] <=> pentanoyl-CoA [mitochondria]

1915. MAR00172
   heptanoyl-CoA [cytosol] => heptanoyl-CoA [mitochondria] Closed in the default model.

1916. MAR00175
   octanoyl-CoA [cytosol] => octanoyl-CoA [mitochondria] Closed in the default model.

1917. MAR00178
   nonanoyl-CoA [cytosol] => nonanoyl-CoA [mitochondria] Closed in the default model.

1918. MAR00182
   decanoyl-CoA [cytosol] <=> decanoyl-CoA [mitochondria]

1919. MAR00185
   undecanoyl-CoA [cytosol] => undecanoyl-CoA [mitochondria] Closed in the default model.

1920. MAR00578
   acyl-CoA pool [cytosol] => acyl-CoA pool [mitochondria]
   Evidence: PMID 1550861

1921. MAR00587
   CL pool [cytosol] <=> CL pool [mitochondria]

1922. MAR00962
   5(S)-HPETE [cytosol] <=> 5(S)-HPETE [mitochondria]

1923. MAR01145
   5-oxo-6-trans-LTB4 [cytosol] <=> 5-oxo-6-trans-LTB4 [mitochondria]

1924. MAR01173
   3-oxo-10(R)-hydroxy-octadeca-(6E,8E,12Z)-trienoate [cytosol] <=> 3-oxo-10(R)-hydroxy-octadeca-(6E,8E,12Z)-trienoate [mitochondria]

1925. MAR01187
   5-oxo-(6E)-12-epi-LTB4 [cytosol] <=> 5-oxo-(6E)-12-epi-LTB4 [mitochondria]

1926. MAR01215
   3-oxo-10(S)-hydroxy-octadeca-(6E,8E,12Z)-trienoate [cytosol] <=> 3-oxo-10(S)-hydroxy-octadeca-(6E,8E,12Z)-trienoate [mitochondria]

1927. MAR01243
   20-COOH-10,11-dihydro-LTB4 [cytosol] <=> 20-COOH-10,11-dihydro-LTB4 [mitochondria]

1928. MAR01267
   10,11-dihydro-LTB4-CoA [cytosol] => 10,11-dihydro-LTB4-CoA [mitochondria] Closed in the default model.

1929. MAR01284
   10,11-dihydro-12-epi-LTB4 [cytosol] <=> 10,11-dihydro-12-epi-LTB4 [mitochondria]

1930. MAR01572
   HMG-CoA [cytosol] <=> HMG-CoA [mitochondria]

1931. MAR01602
   5beta-cholestan-3alpha,7alpha,12alpha-triol [cytosol] <=> 5beta-cholestan-3alpha,7alpha,12alpha-triol [mitochondria]
   Evidence: PMID 12543708

1932. MAR01925
   cholesterol-STAR [cytosol] => cholesterol-STAR [mitochondria] Closed in the default model.

1933. MAR01930
   isocaproic-aldehyde [mitochondria] => isocaproic-aldehyde [cytosol]

1934. MAR08100
   isocaproic-aldehyde [cytosol] <=> isocaproic-aldehyde [extracellular]

1935. MAR01936
   pregnenolone [cytosol] <=> pregnenolone [mitochondria]

1936. MAR01994
   11-deoxycortisol [cytosol] => 11-deoxycortisol [mitochondria]
   Evidence: PMID 15583024 Closed in the default model.

1937. MAR01997
   cortisol [cytosol] <=> cortisol [mitochondria]

1938. MAR02008
   11-deoxycorticosterone [cytosol] => 11-deoxycorticosterone [mitochondria]
   Evidence: PMID 15583024

1939. MAR02012
   aldosterone [mitochondria] => aldosterone [cytosol]

1940. MAR02013
   aldosterone [cytosol] <=> aldosterone [extracellular]

1941. MAR02065
   estrone-2,3-quinone [cytosol] <=> estrone-2,3-quinone [mitochondria]

1942. MAR02080
   estrone-3,4-quinone [cytosol] <=> estrone-3,4-quinone [mitochondria]

1943. MAR02094
   17beta-estradiol-3,4-quinone [cytosol] + H+ [inner mitochondria] => 17beta-estradiol-3,4-quinone [mitochondria] + H+ [mitochondria]

1944. MAR02105
   17beta-estradiol-2,3-quinone [cytosol] <=> 17beta-estradiol-2,3-quinone [mitochondria]

1945. MAR03762
   2-methyl-3-oxopropanoate [cytosol] => 2-methyl-3-oxopropanoate [mitochondria] Closed in the default model.

1946. MAR03789
   methylmalonate [cytosol] <=> methylmalonate [mitochondria]

1947. MAR03818
   L-glutamate 5-semialdehyde [cytosol] <=> L-glutamate 5-semialdehyde [mitochondria]

1948. MAR03946
   H2O2 [cytosol] => H2O2 [mitochondria] Closed in the default model.

1949. MAR03954
   aminoacetone [mitochondria] => aminoacetone [cytosol] Closed in the default model.

1950. Assumed Passive Diffusion into Extracellular Space
   aminoacetone [extracellular] <=> aminoacetone [cytosol]

1951. MAR04205
   thiamin-PP [cytosol] + H+ [inner mitochondria] => H+ [mitochondria] + thiamin-PP [mitochondria] Closed in the default model.

1952. MAR04266
   nicotinamide D-ribonucleotide [cytosol] => nicotinamide D-ribonucleotide [mitochondria] Closed in the default model.

1953. MAR04684
   phenylacetaldehyde [cytosol] + H+ [inner mitochondria] => H+ [mitochondria] + phenylacetaldehyde [mitochondria] Closed in the default model.

1954. MAR04720
   pantetheine [cytosol] => pantetheine [mitochondria] Closed in the default model.

1955. MAR04729
   N-pantothenoylcysteine [cytosol] <=> N-pantothenoylcysteine [mitochondria]

1956. MAR04738
   2-aminoadipate 6-semialdehyde [cytosol] + L-2-aminoadipate [mitochondria] => 2-aminoadipate 6-semialdehyde [mitochondria] + L-2-aminoadipate [cytosol] Closed in the default model.

1957. MAR04754
   protoporphyrinogen IX [cytosol] => protoporphyrinogen IX [mitochondria]
   Genes: ABCB6

1958. MAR04756
   protoporphyrin [cytosol] => protoporphyrin [mitochondria]
   Genes: ABCB6 Closed in the default model.

1959. MAR04760
   heme [cytosol] <=> heme [mitochondria]
   Genes: ABCB6
   Evidence: PMID 17785948

1960. MAR04843
   GDP [cytosol] + GTP [mitochondria] => GDP [mitochondria] + GTP [cytosol]
   Genes: ALDH3A1 or ALDH3B2 or ALDH1A3
   Evidence: PMID 11078702 Closed in the default model.

1961. MAR04850
   dUMP [mitochondria] => dUMP [cytosol]
   Evidence: PMID 12657464, 14519855, 16194150 Closed in the default model.

1962. MAR07859
   dUMP [cytosol] <=> dUMP [nucleus]

1963. MAR04870
   malonate [cytosol] + Pi [mitochondria] => malonate [mitochondria] + Pi [cytosol]
   Genes: SLC25A10
   Evidence: PMID 14598172, 10585886, 4424886, 4441366, 5099217, 8329439

1964. MAR04874
   NH3 [cytosol] => NH3 [mitochondria]
   Evidence: PMID 3888072 Closed in the default model.

1965. MAR04888
   H2O [cytosol] <=> H2O [mitochondria]
   Genes: AQP8
   Evidence: PMID 3888072, 4684694

1966. MAR04898
   O2 [cytosol] <=> O2 [mitochondria]

1967. MAR04905
   ATP [cytosol] + Pi [mitochondria] => ATP [mitochondria] + Pi [cytosol]
   Evidence: PMID 8132483 Closed in the default model.

1968. MAR04914
   CoA [cytosol] => CoA [mitochondria]
   Genes: SLC25A16 or SLC25A42
   Evidence: PMID 14598172, 19429682 Closed in the default model.

1969. MAR04922
   CO2 [cytosol] => CO2 [mitochondria]
   Evidence: PMID 3888072, 911815 Closed in the default model.

1970. MAR04951
   urea [cytosol] <=> urea [mitochondria]
   Genes: AQP9
   Evidence: PMID 10505683, 10747366, 11546670, 12571750, 12856182, 8514890, 9124577

1971. MAR04979
   thymine [cytosol] => thymine [mitochondria]
   Evidence: PMID 12838422, 168203, 3728675, 8438778, 12006583, 14747464, 16595656, 17187757, 17279066, 6778226, 7479738, 7419607, 1260500

1972. MAR04998
   dGMP [mitochondria] => dGMP [cytosol] Closed in the default model.

1973. MAR05014
   dihydrothymine [mitochondria] => dihydrothymine [cytosol]
   Evidence: PMID 1260500

1974. Transport of 5, 6-Dihydrothymine, Sodium Symport, EC 3.1.1.4
   dihydrothymine [cytosol] + Na+ [cytosol] <=> Na+ [extracellular] + dihydrothymine [extracellular]

1975. Transport of 5, 6-Dihydrothymine, Diffusion, EC 3.1.1.4
   dihydrothymine [cytosol] => dihydrothymine [extracellular] Closed in the default model.

1976. MAR05022
   NH4+ [cytosol] => NH4+ [mitochondria]
   Genes: RHAG or RHBG or RHCG Closed in the default model.

1977. MAR05036
   guanosine [mitochondria] => guanosine [cytosol]
   Genes: SLC29A1
   Evidence: PMID 12838422, 12006583, 14747464, 16595656, 17187757, 17279066, 7479738

1978. MAR05037
   guanosine [cytosol] <=> guanosine [extracellular]
   Genes: SLC29A1 or SLC29A2
   Evidence: PMID 12838422, 12006583, 14747464, 16595656, 17187757, 17279066, 7479738

1979. MAR05129
   guanosine [extracellular] + Na+ [extracellular] => guanosine [cytosol] + Na+ [cytosol]
   Genes: SLC28A2 or SLC28A3
   Evidence: PMID 12856181, 10772724 Closed in the default model.

1980. MAR07729
   guanosine [cytosol] <=> guanosine [lysosome]
   Genes: SLC29A3

1981. MAR06360
   guanosine [extracellular] + 2 Na+ [extracellular] => guanosine [cytosol] + 2 Na+ [cytosol]
   Genes: SLC28A3
   Evidence: PMID 12856181 Closed in the default model.

1982. Guanosine Transport in via Proton Symport Reversible
   guanosine [extracellular] + H+ [extracellular] => guanosine [cytosol] + H+ [cytosol]
   Genes: SLC28A3 Closed in the default model.

1983. MAR05043
   Pi [cytosol] + H+ [inner mitochondria] => H+ [mitochondria] + Pi [mitochondria]
   Genes: SLC25A3
   Evidence: PMID 14598172, 18406340, 2670944, 8132483

1984. MAR05222
   mitoApo-[ACP] [cytosol] => mitoApo-[ACP] [mitochondria] Closed in the default model.

1985. MAR05225
   STAR [mitochondria] => STAR [cytosol] Closed in the default model.

1986. MAR05224
   STAR [cytosol] => STAR [lysosome] Closed in the default model.

1987. MAR05304
   dTMP [cytosol] <=> dTMP [mitochondria]
   Evidence: PMID 17124168

1988. MAR05361
   propanoyl-CoA [cytosol] => propanoyl-CoA [mitochondria] Closed in the default model.

1989. MAR06328
   ADP [cytosol] + ATP [mitochondria] <=> ADP [mitochondria] + ATP [cytosol]
   Genes: SLC25A5 or SLC25A4 or SLC25A6
   Evidence: PMID 1459, 18406340, 8132483, 14598172

1990. MAR06338
   ATP [mitochondria] + dATP [cytosol] => ATP [cytosol] + dATP [mitochondria]
   Genes: SLC25A19
   Evidence: PMID 14598172

1991. MAR06339
   ATP [mitochondria] + dGTP [cytosol] => ATP [cytosol] + dGTP [mitochondria]
   Genes: SLC25A19
   Evidence: PMID 14598172

1992. MAR06340
   ATP [mitochondria] + dUTP [cytosol] => ATP [cytosol] + dUTP [mitochondria]
   Genes: SLC25A19
   Evidence: PMID 14598172

1993. MAR06341
   ADP [mitochondria] + dATP [cytosol] => ADP [cytosol] + dATP [mitochondria]
   Genes: SLC25A19
   Evidence: PMID 14598172

1994. MAR06342
   ADP [mitochondria] + dGTP [cytosol] => ADP [cytosol] + dGTP [mitochondria]
   Genes: SLC25A19
   Evidence: PMID 14598172

1995. MAR06343
   ADP [mitochondria] + dUTP [cytosol] => ADP [cytosol] + dUTP [mitochondria]
   Genes: SLC25A19
   Evidence: PMID 14598172

1996. MAR06438
   3-carboxy-alpha-chromanol [cytosol] <=> 3-carboxy-alpha-chromanol [mitochondria]

1997. MAR06454
   gamma-carboxyethyl-hydroxychroman [mitochondria] => gamma-carboxyethyl-hydroxychroman [cytosol]

1998. MAR06469
   13-carboxy-gamma-tocopherol [cytosol] => 13-carboxy-gamma-tocopherol [mitochondria]

1999. MAR06513
   FAD [mitochondria] + FADH2 [cytosol] => FAD [cytosol] + FADH2 [mitochondria] Closed in the default model.

2000. MAR06517
   hydrogen-cyanide [cytosol] <=> hydrogen-cyanide [mitochondria]

2001. MAR06890
   4-hydroxybenzoate [cytosol] <=> 4-hydroxybenzoate [mitochondria]

2002. MAR06902
   all-trans-decaprenyl-diphosphate [cytosol] <=> all-trans-decaprenyl-diphosphate [mitochondria]

2003. MAR07638
   H+ [cytosol] => H+ [mitochondria]
   Genes: SLC25A14 or UCP1 or SLC25A27 or UCP3 or UCP2 Closed in the default model.

2004. MAR07708
   glyoxalate [cytosol] => glyoxalate [mitochondria] Closed in the default model.

2005. MAR07757
   succinyl-CoA [cytosol] + H+ [inner mitochondria] => H+ [mitochondria] + succinyl-CoA [mitochondria]
   Genes: DBI

2006. MAR07769
   SAH [cytosol] + SAM [mitochondria] <=> SAH [mitochondria] + SAM [cytosol]
   Genes: SLC25A26
   Evidence: PMID 14674884

2007. MAR07833
   ATP [mitochondria] + dTTP [cytosol] => ATP [cytosol] + dTTP [mitochondria]
   Genes: SLC25A19

2008. MAR07834
   ADP [mitochondria] + dTTP [cytosol] => ADP [cytosol] + dTTP [mitochondria]
   Genes: SLC25A19

2009. MAR07845
   ADP [mitochondria] + dCTP [cytosol] => ADP [cytosol] + dCTP [mitochondria]
   Genes: SLC25A19

2010. MAR07846
   ATP [mitochondria] + dCTP [cytosol] => ATP [cytosol] + dCTP [mitochondria]
   Genes: SLC25A19

2011. MAR07914
   10-formyl-THF-glu(5) [mitochondria] => 10-formyl-THF-glu(5) [cytosol] Closed in the default model.

2012. MAR07915
   10-formyl-THF-glu(5) [cytosol] => 10-formyl-THF-glu(5) [lysosome] Closed in the default model.

2013. MAR07917
   10-formyl-THF-glu(6) [mitochondria] => 10-formyl-THF-glu(6) [cytosol] Closed in the default model.

2014. MAR07918
   10-formyl-THF-glu(6) [cytosol] => 10-formyl-THF-glu(6) [lysosome] Closed in the default model.

2015. MAR07923
   10-formyl-THF-glu(7) [mitochondria] => 10-formyl-THF-glu(7) [cytosol]

2016. MAR07924
   10-formyl-THF-glu(7) [cytosol] => 10-formyl-THF-glu(7) [lysosome]

2017. MAR07995
   vitamin D2 [cytosol] <=> vitamin D2 [mitochondria]

2018. MAR07998
   25-hydroxyvitamin D2 [cytosol] <=> 25-hydroxyvitamin D2 [mitochondria]

2019. MAR08000
   (24R)-24,25-dihydroxycalciol [mitochondria] => (24R)-24,25-dihydroxycalciol [cytosol] Closed in the default model.

2020. MAR08007
   (24R)-24,25-dihydroxycalciol [cytosol] => (24R)-24,25-dihydroxycalciol [extracellular] Closed in the default model.

2021. MAR08001
   24R,25-dihyoxyvitamin D2 [mitochondria] => 24R,25-dihyoxyvitamin D2 [cytosol] Closed in the default model.

2022. MAR08002
   24R,25-dihyoxyvitamin D2 [cytosol] => 24R,25-dihyoxyvitamin D2 [extracellular] Closed in the default model.

2023. MAR08009
   calcidiol [cytosol] <=> calcidiol [mitochondria]

2024. MAR08089
   L-3-amino-isobutanoate [mitochondria] => L-3-amino-isobutanoate [cytosol]
   Genes: ABAT

2025. MAR08090
   L-3-amino-isobutanoate [cytosol] => L-3-amino-isobutanoate [extracellular] Closed in the default model.

2026. 3-Amino-Isobutyrate Transport, Sodium Symport
   L-3-amino-isobutanoate [extracellular] + 2 Na+ [extracellular] <=> L-3-amino-isobutanoate [cytosol] + 2 Na+ [cytosol]
   Evidence: PMID 21501141, 15058382, 18195088

2027. 3-Amino-Isobutyrate Transport, Proton Symport
   H+ [extracellular] + L-3-amino-isobutanoate [extracellular] => H+ [cytosol] + L-3-amino-isobutanoate [cytosol]
   Evidence: PMID 21501141, 15058382, 18195088 Closed in the default model.

2028. MAR08120
   pentaglutamyl-folate(THF) [mitochondria] => pentaglutamyl-folate(THF) [cytosol] Closed in the default model.

2029. MAR08119
   pentaglutamyl-folate(THF) [cytosol] => pentaglutamyl-folate(THF) [lysosome] Closed in the default model.

2030. MAR08122
   hexaglutamyl-folate(DHF) [mitochondria] => hexaglutamyl-folate(DHF) [cytosol] Closed in the default model.

2031. MAR08121
   hexaglutamyl-folate(DHF) [cytosol] => hexaglutamyl-folate(DHF) [lysosome] Closed in the default model.

2032. MAR08124
   hexaglutamyl-folate(THF) [mitochondria] => hexaglutamyl-folate(THF) [cytosol] Closed in the default model.

2033. MAR08123
   hexaglutamyl-folate(THF) [cytosol] => hexaglutamyl-folate(THF) [lysosome] Closed in the default model.

2034. MAR08126
   heptaglutamyl-folate(DHF) [mitochondria] => heptaglutamyl-folate(DHF) [cytosol]

2035. MAR08125
   heptaglutamyl-folate(DHF) [cytosol] => heptaglutamyl-folate(DHF) [lysosome]

2036. MAR08128
   heptaglutamyl-folate(THF) [mitochondria] => heptaglutamyl-folate(THF) [cytosol]

2037. MAR08127
   heptaglutamyl-folate(THF) [cytosol] => heptaglutamyl-folate(THF) [lysosome]

2038. MAR08356
   acetaldehyde [cytosol] => acetaldehyde [mitochondria] Closed in the default model.

2039. MAR08411
   O2- [cytosol] <=> O2- [mitochondria]

2040. MAR08505
   lactaldehyde [cytosol] => lactaldehyde [mitochondria] Closed in the default model.

2041. MAR08510
   (R)-S-lactoylglutathione [cytosol] <=> (R)-S-lactoylglutathione [mitochondria]

2042. MAR08562
   indole-3-acetaldehyde [cytosol] => indole-3-acetaldehyde [mitochondria] Closed in the default model.

2043. MAR08614
   cob(II)alamin [cytosol] => cob(II)alamin [mitochondria]
   Genes: MMAA

2044. MAR08627
   N-acetyl-L-aspartate [mitochondria] => N-acetyl-L-aspartate [cytosol] Closed in the default model.

2045. Transport of N-Acetyl-L-Aspartate
   3 Na+ [cytosol] + N-acetyl-L-aspartate [cytosol] => 3 Na+ [extracellular] + N-acetyl-L-aspartate [extracellular]
   Evidence: PMID 15836629 Closed in the default model.

2046. MAR08680
   corticosterone [cytosol] => corticosterone [mitochondria] Closed in the default model.

2047. MAR08776
   hydroxypyruvate [cytosol] => hydroxypyruvate [mitochondria] Closed in the default model.

2048. MAR08848
   thiocyanate [mitochondria] => thiocyanate [cytosol]

2049. MAR06514
   thiocyanate [cytosol] <=> thiocyanate [extracellular]

2050. MAR09174
   itaconate [cytosol] => itaconate [mitochondria] Closed in the default model.

2051. MAR09194
   agmatine [cytosol] => agmatine [mitochondria] Closed in the default model.

2052. MAR09675
   glycolate [mitochondria] <=> glycolate [cytosol]

2053. MAR07705
   glycolate [cytosol] => glycolate [peroxisome] Closed in the default model.

2054. Diffusion of Glycolate
   glycolate [cytosol] <=> glycolate [extracellular]

2055. MAR09676
   indoleacetate [mitochondria] => indoleacetate [cytosol] Closed in the default model.

2056. Transport of Indole-3-Acetate
   indoleacetate [cytosol] <=> indoleacetate [extracellular]

2057. MAR09677
   L-1-pyrroline-3-hydroxy-5-carboxylate [mitochondria] => L-1-pyrroline-3-hydroxy-5-carboxylate [cytosol] Closed in the default model.

2058. MAR01135
   20-COOH-LTB4 [cytosol] <=> 20-COOH-LTB4 [peroxisome]

2059. MAR01144
   5-oxo-6-trans-LTB4 [cytosol] <=> 5-oxo-6-trans-LTB4 [peroxisome]

2060. MAR01172
   3-oxo-10(R)-hydroxy-octadeca-(6E,8E,12Z)-trienoate [cytosol] <=> 3-oxo-10(R)-hydroxy-octadeca-(6E,8E,12Z)-trienoate [peroxisome]

2061. MAR01188
   5-oxo-(6E)-12-epi-LTB4 [cytosol] <=> 5-oxo-(6E)-12-epi-LTB4 [peroxisome]

2062. MAR01214
   3-oxo-10(S)-hydroxy-octadeca-(6E,8E,12Z)-trienoate [cytosol] <=> 3-oxo-10(S)-hydroxy-octadeca-(6E,8E,12Z)-trienoate [peroxisome]

2063. MAR01242
   20-COOH-10,11-dihydro-LTB4 [cytosol] <=> 20-COOH-10,11-dihydro-LTB4 [peroxisome]

2064. MAR01268
   10,11-dihydro-LTB4-CoA [cytosol] => 10,11-dihydro-LTB4-CoA [peroxisome] Closed in the default model.

2065. MAR01283
   10,11-dihydro-12-epi-LTB4 [cytosol] <=> 10,11-dihydro-12-epi-LTB4 [peroxisome]

2066. MAR01443
   (R)-mevalonate [cytosol] <=> (R)-mevalonate [peroxisome]
   Genes: SLC16A1
   Evidence: PMID 17180682

2067. MAR02067
   estrone-2,3-quinone [cytosol] <=> estrone-2,3-quinone [peroxisome]

2068. MAR02082
   estrone-3,4-quinone [cytosol] <=> estrone-3,4-quinone [peroxisome]

2069. MAR02093
   17beta-estradiol-3,4-quinone [cytosol] <=> 17beta-estradiol-3,4-quinone [peroxisome]

2070. MAR02104
   17beta-estradiol-2,3-quinone [cytosol] <=> 17beta-estradiol-2,3-quinone [peroxisome]

2071. MAR02407
   (6Z,9Z,12Z,15Z,18Z)-tetracosapentaenoyl-CoA [cytosol] <=> (6Z,9Z,12Z,15Z,18Z)-tetracosapentaenoyl-CoA [peroxisome]
   Genes: ABCD1

2072. MAR02509
   (6Z,9Z,12Z,15Z,18Z,21Z)-tetracosahexaenoyl-CoA [cytosol] <=> (6Z,9Z,12Z,15Z,18Z,21Z)-tetracosahexaenoyl-CoA [peroxisome]
   Genes: ABCD1

2073. MAR02547
   5-oxo-EPE [cytosol] <=> 5-oxo-EPE [peroxisome]

2074. MAR03008
   ATP [cytosol] + H2O [cytosol] + propanoyl-CoA [cytosol] => ADP [cytosol] + H+ [cytosol] + Pi [cytosol] + propanoyl-CoA [peroxisome]
   Genes: IDH3G or PDZD4 or ABCD1 or SLC6A8 or PNCK or DUSP9 or SSR4 or SRPK3 or BCAP31 or PLXNB3 or L1CAM
   Evidence: PMID 18619829 Closed in the default model.

2075. MAR05362
   propanoyl-CoA [cytosol] <=> propanoyl-CoA [peroxisome]

2076. MAR03017
   (13Z)-eicosenoyl-CoA [cytosol] + ATP [cytosol] + H2O [cytosol] => (13Z)-eicosenoyl-CoA [peroxisome] + ADP [cytosol] + H+ [cytosol] + Pi [cytosol]
   Genes: IDH3G or PDZD4 or ABCD1 or SLC6A8 or PNCK or DUSP9 or SSR4 or SRPK3 or BCAP31 or PLXNB3 or L1CAM
   Evidence: PMID 18619829

2077. MAR03018
   tricosanoyl-CoA [cytosol] <=> tricosanoyl-CoA [peroxisome]
   Genes: ABCD1

2078. MAR03020
   (15Z)-tetracosenoyl-CoA [cytosol] => (15Z)-tetracosenoyl-CoA [peroxisome]
   Genes: ABCD1

2079. MAR03021
   12,15,18,21-tetracosatetraenoyl-CoA [cytosol] <=> 12,15,18,21-tetracosatetraenoyl-CoA [peroxisome]
   Genes: ABCD1

2080. MAR03022
   hexacosanoyl-CoA [cytosol] <=> hexacosanoyl-CoA [peroxisome]
   Genes: ABCD1
   Evidence: PMID 18757502

2081. MAR03023
   hexacosenoyl-CoA [cytosol] => hexacosenoyl-CoA [peroxisome]
   Genes: ABCD1

2082. MAR03024
   (9Z,12Z,15Z,18Z,21Z)-tetracosapentaenoyl-CoA [cytosol] <=> (9Z,12Z,15Z,18Z,21Z)-tetracosapentaenoyl-CoA [peroxisome]
   Genes: ABCD1

2083. MAR03025
   (9Z,12Z,15Z,18Z)-tetracosatetraenoyl-CoA [cytosol] <=> (9Z,12Z,15Z,18Z)-tetracosatetraenoyl-CoA [peroxisome]
   Genes: ABCD1

2084. MAR03473
   AMP [peroxisome] + ATP [cytosol] => AMP [cytosol] + ATP [peroxisome]
   Genes: SLC25A17
   Evidence: PMID 16756494, 9874197, 12445829, 14598172, 18406340, 9759482

2085. MAR03947
   H2O2 [cytosol] <=> H2O2 [peroxisome]

2086. MAR03948
   isopentenyl-pPP [cytosol] <=> isopentenyl-pPP [peroxisome]

2087. MAR04469
   hydroxypyruvate [cytosol] => hydroxypyruvate [peroxisome] Closed in the default model.

2088. MAR04890
   H2O [cytosol] => H2O [peroxisome]
   Evidence: PMID 3888072, 4684694 Closed in the default model.

2089. MAR04900
   O2 [cytosol] <=> O2 [peroxisome]

2090. MAR04908
   ADP [cytosol] + ATP [peroxisome] <=> ADP [peroxisome] + ATP [cytosol]
   Genes: NME1-NME2 or NME3 or NME4 or NME5 or NME7 or AK9 or NME6 or NME1 or NME2
   Evidence: PMID 1459, 18406340, 8132483, 14598172

2091. MAR04915
   CoA [cytosol] => CoA [peroxisome]
   Evidence: PMID 14598172 Closed in the default model.

2092. MAR04924
   CO2 [cytosol] <=> CO2 [peroxisome]
   Evidence: PMID 3888072, 911815

2093. MAR04945
   formyl-CoA [cytosol] <=> formyl-CoA [peroxisome]
   Evidence: PMID 11300510, 16171773, 18288723, 3768436, 911815

2094. MAR05344
   H+ [cytosol] + Pi [cytosol] => H+ [peroxisome] + Pi [peroxisome]
   Evidence: PMID 8691743 Closed in the default model.

2095. MAR05346
   PPi [cytosol] <=> PPi [peroxisome]
   Evidence: PMID 3031070, 6253473

2096. MAR05453
   Na+ [cytosol] => Na+ [peroxisome] Closed in the default model.

2097. MAR07590
   acylglycerone-phosphate [cytosol] <=> acylglycerone-phosphate [peroxisome]

2098. MAR07596
   alkyl-glycerone-3-phosphate [cytosol] <=> alkyl-glycerone-3-phosphate [peroxisome]

2099. MAR07707
   glyoxalate [cytosol] => glyoxalate [peroxisome] Closed in the default model.

2100. MAR07771
   NAD+ [peroxisome] => NAD+ [cytosol] Closed in the default model.

2101. MAR07775
   NADH [cytosol] => NADH [peroxisome] Closed in the default model.

2102. MAR07777
   NADP+ [peroxisome] => NADP+ [cytosol]

2103. MAR07779
   NADPH [cytosol] => NADPH [peroxisome]

2104. MAR07782
   ADP [cytosol] => ADP [peroxisome] Closed in the default model.

2105. MAR07783
   AMP [cytosol] => AMP [peroxisome] Closed in the default model.

2106. MAR07785
   ATP [cytosol] => ATP [peroxisome] Closed in the default model.

2107. MAR07788
   FADH2 [cytosol] => FADH2 [peroxisome] Closed in the default model.

2108. MAR07790
   FAD [cytosol] => FAD [peroxisome] Closed in the default model.

2109. MAR08020
   1-piperideine-6-carboxylate [cytosol] => 1-piperideine-6-carboxylate [peroxisome] Closed in the default model.

2110. MAR08359
   acetaldehyde [cytosol] <=> acetaldehyde [peroxisome]

2111. MAR08414
   O2- [cytosol] <=> O2- [peroxisome]

2112. MAR08754
   hypoxanthine [cytosol] => hypoxanthine [peroxisome] Closed in the default model.

2113. MAR08756
   ethanol [cytosol] <=> ethanol [peroxisome]

2114. MAR08860
   urate [peroxisome] => urate [cytosol] Closed in the default model.

2115. MAR08926
   NH3 [cytosol] <=> NH3 [peroxisome]

2116. MAR09181
   D-arginine [cytosol] <=> D-arginine [peroxisome]

2117. MAR09680
   OAA [peroxisome] <=> OAA [cytosol]

2118. Transport of Oxaloacetate, Proton Symport
   H+ [cytosol] + OAA [cytosol] => H+ [extracellular] + OAA [extracellular]
   Evidence: PMID 10722937 Closed in the default model.

2119. MAR01090
   acetyl-CoA [cytosol] <=> acetyl-CoA [nucleus]

2120. MAR01095
   H+ [cytosol] <=> H+ [nucleus]

2121. MAR04274
   deamido-NAD [cytosol] <=> deamido-NAD [nucleus]

2122. MAR04277
   NH3 [cytosol] <=> NH3 [nucleus]

2123. MAR04535
   CMP-N-acetylneuraminate [cytosol] <=> CMP-N-acetylneuraminate [nucleus]
   Genes: SLC35A1

2124. MAR04893
   H2O [cytosol] <=> H2O [nucleus]

2125. MAR04904
   O2 [cytosol] <=> O2 [nucleus]

2126. MAR04916
   CoA [cytosol] <=> CoA [nucleus]
   Evidence: PMID 14598172

2127. MAR05422
   PPi [cytosol] <=> PPi [nucleus]

2128. MAR05423
   CTP [cytosol] <=> CTP [nucleus]

2129. MAR06617
   thioredoxin [cytosol] <=> thioredoxin [nucleus]

2130. MAR06619
   oxidized thioredoxin [cytosol] <=> oxidized thioredoxin [nucleus]

2131. MAR07653
   5-pp-inspP5 [cytosol] => 5-pp-inspP5 [nucleus] Closed in the default model.

2132. MAR07664
   biocytin [cytosol] <=> biocytin [nucleus]

2133. MAR07712
   AMP [cytosol] <=> AMP [nucleus]

2134. MAR07763
   H2O2 [cytosol] <=> H2O2 [nucleus]

2135. MAR07764
   Pi [cytosol] <=> Pi [nucleus]

2136. MAR07765
   SAM [cytosol] <=> SAM [nucleus]

2137. MAR07767
   SAH [cytosol] <=> SAH [nucleus]

2138. MAR07773
   NAD+ [cytosol] <=> NAD+ [nucleus]

2139. MAR07786
   ATP [cytosol] <=> ATP [nucleus]

2140. MAR07792
   GTP [cytosol] <=> GTP [nucleus]

2141. MAR07795
   ITP [cytosol] <=> ITP [nucleus]

2142. MAR07796
   UTP [cytosol] <=> UTP [nucleus]
   Genes: (NUP160 and NUP133 and NUP37 and NUP98 and NUP107 and NUP43 and NUP85) or NUP50 or NUP188 or NUP93 or NUP88 or NUP155 or NUP153 or NUP214 or NUP210 or NUP42 or NUP54 or NUP58 or NUP210L or RANBP2 or NUP205 or NUP35 or NUP62CL or NUP62 or LENG9

2143. MAR07855
   dITP [cytosol] <=> dITP [nucleus]

2144. MAR07857
   dTTP [cytosol] => dTTP [nucleus] Closed in the default model.

2145. MAR07860
   dCTP [cytosol] <=> dCTP [nucleus]

2146. MAR07877
   dIDP [cytosol] <=> dIDP [nucleus]

2147. MAR08024
   [protein]-L-lysine [cytosol] => [protein]-L-lysine [nucleus] Closed in the default model.

2148. MAR08028
   [protein]-N6,N6,N6-trimethyl-L-lysine [nucleus] => [protein]-N6,N6,N6-trimethyl-L-lysine [endoplasmic reticulum]

2149. MAR08082
   cGMP [cytosol] => cGMP [nucleus] Closed in the default model.

2150. MAR08412
   O2- [cytosol] <=> O2- [nucleus]

2151. MAR08639
   DNA [cytosol] <=> DNA [nucleus]
   Genes: NUP160 and TPR and NDC1 and NUP133 and NUP37 and SEH1L and NUP50 and AAAS and NUP188 and RAE1 and NUP93 and NUP88 and NUP98 and NUP107 and NUP155 and GLE1 and NUP43 and NUP153 and NUP85 and NUP214 and NUP210 and NUP42 and NUP54 and NUP58 and RANBP2 and AHCTF1 and NUP205 and SEC13 and DDX19B and NUP35 and POM121 and NUP62

2152. MAR08789
   nicotinamide D-ribonucleotide [cytosol] => nicotinamide D-ribonucleotide [nucleus] Closed in the default model.

2153. MAR08837
   phosphatidylinositol-4,5-bisphosphate [cytosol] <=> phosphatidylinositol-4,5-bisphosphate [nucleus]

2154. MAR08838
   1-phosphatidyl-1D-myo-inositol-4-phosphate [cytosol] => 1-phosphatidyl-1D-myo-inositol-4-phosphate [nucleus] Closed in the default model.

2155. MAR08839
   1D-myo-inositol-1,3,4,5,6-pentakisphosphate [cytosol] <=> 1D-myo-inositol-1,3,4,5,6-pentakisphosphate [nucleus]

2156. MAR08840
   1D-myo-inositol-1,3,4,6-tetrakisphosphate [cytosol] <=> 1D-myo-inositol-1,3,4,6-tetrakisphosphate [nucleus]

2157. MAR08841
   1D-myo-inositol-1,4-bisphosphate [cytosol] <=> 1D-myo-inositol-1,4-bisphosphate [nucleus]

2158. MAR08842
   inositol-1-phosphate [cytosol] <=> inositol-1-phosphate [nucleus]

2159. MAR08843
   myo-inositol-hexakisphosphate [cytosol] => myo-inositol-hexakisphosphate [nucleus] Closed in the default model.

2160. MAR08844
   1D-myo-inositol-bisdiphosphate-tetrakisphosphate [cytosol] => 1D-myo-inositol-bisdiphosphate-tetrakisphosphate [nucleus] Closed in the default model.

2161. MAR08845
   triphosphate [cytosol] <=> triphosphate [nucleus]

2162. MAR08909
   IDP [cytosol] <=> IDP [nucleus]

2163. MAR09673
   tetrahydrobiopterin [nucleus] <=> tetrahydrobiopterin [cytosol]

2164. Transport of 5,6,7,8-Tetrahydrobiopterin
   tetrahydrobiopterin [cytosol] <=> tetrahydrobiopterin [extracellular]
   Evidence: PMID 24870542

2165. MAR09674
   1,2-diacylglycerol-LD-TAG pool [nucleus] => 1,2-diacylglycerol-LD-TAG pool [cytosol] Closed in the default model.

2166. Diacylglycerol Transport, EC 2.7.1.107
   1,2-diacylglycerol-LD-TAG pool [extracellular] <=> 1,2-diacylglycerol-LD-TAG pool [cytosol]

2167. MAR00791
   D-galactosyl-N-acylsphingosine [cytosol] => D-galactosyl-N-acylsphingosine [lysosome] Closed in the default model.

2168. MAR00796
   SM pool [cytosol] <=> SM pool [lysosome]

2169. MAR05249
   SM pool [lysosome] => SM pool [endoplasmic reticulum]

2170. MAR00798
   sphingosine [cytosol] <=> sphingosine [lysosome]

2171. MAR00802
   globotriaosylceramide [cytosol] <=> globotriaosylceramide [lysosome]

2172. MAR00831
   GM1 [cytosol] => GM1 [lysosome] Closed in the default model.

2173. MAR00913
   psychosine [cytosol] <=> psychosine [lysosome]

2174. MAR00929
   PAPS [cytosol] => PAPS [lysosome] Closed in the default model.

2175. MAR02087
   4-hydroxy-17beta-estradiol [cytosol] <=> 4-hydroxy-17beta-estradiol [lysosome]

2176. MAR02090
   17beta-estradiol-3,4-semiquinone [cytosol] <=> 17beta-estradiol-3,4-semiquinone [lysosome]

2177. MAR02101
   17beta-estradiol-2,3-semiquinone [cytosol] <=> 17beta-estradiol-2,3-semiquinone [lysosome]

2178. MAR03987
   chitobiose [extracellular] => chitobiose [lysosome]
   Evidence: PMID 17267599

2179. MAR04887
   H2O [cytosol] => H2O [lysosome]
   Evidence: PMID 3888072, 4684694

2180. MAR04907
   ADP [lysosome] + ATP [cytosol] => ADP [cytosol] + ATP [lysosome]
   Genes: NME1-NME2 or NME3 or NME4 or NME5 or NME7 or AK9 or NME6 or NME1 or NME2
   Evidence: PMID 1459, 18406340, 8132483, 14598172

2181. MAR04962
   N-acetylglucosamine [lysosome] => N-acetylglucosamine [cytosol]
   Evidence: PMID 3988731, 6706970, 7050120

2182. MAR04960
   N-acetylglucosamine [cytosol] => N-acetylglucosamine [endoplasmic reticulum]
   Evidence: PMID 3988731, 6706970, 7050120 Closed in the default model.

2183. MAR05047
   Pi [lysosome] => Pi [cytosol]
   Genes: SLC25A19
   Evidence: PMID 8691743

2184. MAR05048
   arginine [lysosome] => arginine [cytosol]
   Genes: SLC36A1
   Evidence: PMID 17466261, 7718542, 10049700, 10072483, 10391915, 10574970, 11004451, 11311135, 11389679, 11557028, 11564694, 11742812, 11827462, 12117417, 12824232, 14574404, 14770310, 7690540, 9751058, 9759917, 12883891, 16288981, 1904693, 4424190, 6432599, 9868191, 15465786, 16082501

2185. MAR05049
   asparagine [lysosome] => asparagine [cytosol]
   Genes: SLC36A1
   Evidence: PMID 11452978

2186. MAR05050
   aspartate [lysosome] => aspartate [cytosol]
   Genes: SLC36A1

2187. MAR05051
   cysteine [lysosome] => cysteine [cytosol]
   Genes: SLC36A1
   Evidence: PMID 911815

2188. MAR05052
   glutamine [lysosome] => glutamine [cytosol]
   Genes: SLC36A1
   Evidence: PMID 11311135, 11742806, 15280038, 16785209, 9829974

2189. MAR05053
   glycine [lysosome] => glycine [cytosol]
   Genes: SLC36A1
   Evidence: PMID 16171773, 911815 Closed in the default model.

2190. MAR05054
   histidine [lysosome] => histidine [cytosol]
   Genes: SLC36A1
   Evidence: PMID 14770310, 11004451, 15465786, 16082501, 17466261, 7718542, 10049700, 10072483, 10391915, 10574970, 11311135, 11389679, 11557028, 11564694, 11742812, 11827462, 12117417, 12824232, 14574404, 7690540, 9751058, 9759917, 12883891, 16288981, 1904693, 4424190, 6432599, 9868191 Closed in the default model.

2191. MAR05055
   leucine [lysosome] => leucine [cytosol]
   Genes: SLC36A1
   Evidence: PMID 911815, 12930836, 16288981

2192. MAR05056
   lysine [lysosome] => lysine [cytosol]
   Genes: SLC36A1
   Evidence: PMID 17466261, 7718542, 10049700, 10072483, 10391915, 10574970, 11004451, 11311135, 11389679, 11557028, 11564694, 11742812, 11827462, 12117417, 12824232, 14574404, 14770310, 7690540, 9751058, 9759917, 12883891, 16288981, 1904693, 4424190, 6432599, 9868191, 15465786, 16082501

2193. MAR05057
   methionine [lysosome] => methionine [cytosol]
   Genes: SLC36A1
   Evidence: PMID 12930836, 16288981, 911815, 10049700, 10574970, 11389679, 11557028, 11564694, 12824232, 14574404

2194. MAR05058
   phenylalanine [lysosome] => phenylalanine [cytosol]
   Genes: SLC36A1
   Evidence: PMID 10049700, 10574970, 11389679, 11557028, 11564694, 12824232, 14574404

2195. MAR05059
   proline [lysosome] => proline [cytosol]
   Genes: SLC36A1
   Evidence: PMID 11004451, 911815 Closed in the default model.

2196. MAR05060
   serine [lysosome] => serine [cytosol]
   Genes: SLC36A1
   Evidence: PMID 11004451, 911815

2197. MAR05061
   tryptophan [lysosome] => tryptophan [cytosol]
   Genes: SLC36A1

2198. MAR05062
   tyrosine [lysosome] => tyrosine [cytosol]
   Genes: OCA2 or SLC36A1
   Evidence: PMID 12930836, 16288981, 911815, 10049700, 10574970, 11389679, 11557028, 11564694, 12824232, 14574404

2199. MAR05063
   valine [lysosome] => valine [cytosol]
   Genes: SLC36A1

2200. MAR05064
   alanine [lysosome] => alanine [cytosol]
   Genes: SLC36A1
   Evidence: PMID 4684694, 911815 Closed in the default model.

2201. MAR05065
   isoleucine [lysosome] => isoleucine [cytosol]
   Genes: SLC36A1
   Evidence: PMID 11004451, 11078698, 11311135, 11742806, 16785209, 911815

2202. MAR05066
   threonine [lysosome] => threonine [cytosol]
   Genes: SLC36A1
   Evidence: PMID 911815

2203. MAR05067
   glutamate [lysosome] => glutamate [cytosol]
   Genes: SLC36A1

2204. MAR05226
   GM2A [cytosol] => GM2A [lysosome] Closed in the default model.

2205. MAR05228
   apocytochrome-C [cytosol] => apocytochrome-C [lysosome] Closed in the default model.

2206. MAR05230
   LPL [cytosol] => LPL [lysosome] Closed in the default model.

2207. MAR07199
   [protein]-L-serine [cytosol] => [protein]-L-serine [lysosome] Closed in the default model.

2208. MAR07198
   [protein]-L-serine [lysosome] <=> [protein]-L-serine [endoplasmic reticulum]

2209. MAR07432
   [protein]-L-serine [Golgi apparatus] <=> [protein]-L-serine [lysosome]

2210. MAR07252
   D-xylose [lysosome] => D-xylose [cytosol]